AGORA2 Acinetobacter baumannii NIPH 335: Glutamate metabolism
Organism: Acinetobacter baumannii NIPH 335
10 reactions and 12 genes.

1. glutamate racemase, EC 5.1.1.3
   D-Glutamate ⇌ L-glutamate  (cytosol)
   Genes: 1217633.3.3339.peg or 1217633.3.83.peg
   MetaNetX MNXR31606

2. L-Alanine Transaminase, EC 2.6.1.2
   2-Oxoglutarate + L-alanine ⇌ L-glutamate + Pyruvate  (cytosol)
   Genes: 1217633.3.2063.peg
   Rhea 19456; KEGG R00258; MetaNetX MNXR95698

3. Glutamine Synthetase, EC 6.3.1.2
   ATP + L-glutamate + Ammonium → ADP + L-glutamine + H+ + phosphate  (cytosol)
   Genes: 1217633.3.2515_18.peg
   Rhea 16172; KEGG R00253; MetaNetX MNXR100024

4. glutaminase, EC 1.4.1.13, 1.4.7.1, 3.5.1.2, 3.5.1.38, 4.3.3.6, 6.3.4.2, 6.3.5.2, 6.3.5.4, 6.3.5.5
   L-glutamine + H2O → L-glutamate + Ammonium  (cytosol)
   Genes: 1217633.3.2823.peg
   Rhea 15892; KEGG R00256; MetaNetX MNXR100030

5. glutamate dehydrogenase (NADP), EC 1.4.1.4
   L-glutamate + H2O + NADP+ ⇌ 2-Oxoglutarate + H+ + NADPH + Ammonium  (cytosol)
   Genes: 1217633.3.2758_8.peg
   MetaNetX MNXR82980

6. 4-aminobutyrate transaminase, EC 2.6.1.19
   4-Aminobutanoate + 2-Oxoglutarate → L-glutamate + Succinic semialdehyde  (cytosol)
   Genes: F920_RS05520

7. L-Glutamate:NADP+ oxidoreductase (transaminating), EC 1.4.1.13
   2 L-glutamate + NADP+ ⇌ 2-Oxoglutarate + L-glutamine + H+ + NADPH  (cytosol)
   Genes: F920_RS06010 and F920_RS06005
   MetaNetX MNXR31609

8. glutamate synthase (NADH2), EC 1.4.1.13
   2-Oxoglutarate + L-glutamine + H+ + NADH → 2 L-glutamate + NAD+  (cytosol)
   Genes: 1217633.3.314_1.peg or 1217633.3.315_2.peg
   MetaNetX MNXR31608

9. 1-pyrroline-5-carboxylate dehydrogenase, EC 1.5.1.12
   1-Pyrroline-5-carboxylate + 2 H2O + NAD+ → L-glutamate + H+ + NADH  (cytosol)
   Genes: F920_RS14410
   MetaNetX MNXR69619

10. 1-pyrroline-5-carboxylate dehydrogenase, EC 1.5.1.12
   L-Glutamate 5-semialdehyde + H2O + NAD+ → L-glutamate + 2 H+ + NADH  (cytosol)
   Genes: F920_RS14410
   MetaNetX MNXR32297

Genes: F920_RS05520, 1217633.3.2063.peg, 1217633.3.2515_18.peg, 1217633.3.2758_8.peg, 1217633.3.2823.peg, F920_RS06010, F920_RS06005, 1217633.3.3339.peg, 1217633.3.83.peg, 1217633.3.314_1.peg, 1217633.3.315_2.peg, F920_RS14410